# Microbial metabolism in diverse environments - Rickettsia rhipicephali
KEGG pathway rre01120
Organism: Rickettsia rhipicephali (Prokaryotes > Bacteria > Alphaproteobacteria > Rickettsia)
Projected from a reference pathway through KEGG orthologs, so not all of it need apply to this organism.
Class: Pathway map

CAM (Crassulacean acid metabolism), light (module M00169, complete in this genome)
(1) (S)-Malate <=> Pyruvate + CO2. (S)-Malate + NADP+ <=> Pyruvate + CO2 + NADPH + H+ (R00216, EC 1.1.1.40). Catalysed by malate dehydrogenase (oxaloacetate-decarboxylating)(NADP+): MCC_03420.
(2) Pyruvate <=> Phosphoenolpyruvate. ATP + Pyruvate + Orthophosphate <=> AMP + Phosphoenolpyruvate + Diphosphate (R00206, EC 2.7.9.1). Catalysed by pyruvate, orthophosphate dikinase: MCC_04360.

Reductive citrate cycle (Arnon-Buchanan cycle) (module M00173, partly present)
(1) Acetyl-CoA <=> Pyruvate. Reaction R01196 or R10866. No gene is listed for this step.
(2) Pyruvate <=> Phosphoenolpyruvate. Reaction R00206 (MCC_04360), as in step 2 of module M00169.
(3) Phosphoenolpyruvate <=> Oxaloacetate. Reaction R00345. No gene is listed for this step.
(4) Oxaloacetate <=> (S)-Malate. (S)-Malate + NAD+ <=> Oxaloacetate + NADH + H+ (R00342, EC 1.1.1.37). Catalysed by malate dehydrogenase: MCC_03470.
(5) (S)-Malate <=> Fumarate. (S)-Malate <=> Fumarate + H2O (R01082, EC 4.2.1.2). Catalysed by fumarate hydratase, class II: fumC (MCC_06215).
(6) Fumarate <=> Succinate. Quinone + Succinate <=> Hydroquinone + Fumarate (R02164, EC 1.3.5.1). Catalysed by succinate dehydrogenase flavoprotein subunit: sdhA (MCC_01495); succinate dehydrogenase iron-sulfur subunit: sdhB (MCC_00925); succinate dehydrogenase cytochrome b subunit: MCC_01485; succinate dehydrogenase membrane anchor subunit: MCC_01490.
(7) Succinate <=> Succinyl-CoA. ATP + Succinate + CoA <=> ADP + Orthophosphate + Succinyl-CoA (R00405, EC 6.2.1.5). Catalysed by succinyl-CoA synthetase alpha subunit: MCC_03900; succinyl-CoA synthetase beta subunit: sucC (MCC_03905).
(8) Succinyl-CoA <=> 2-Oxoglutarate. Reaction R01197. No gene is listed for this step.
(9) 2-Oxoglutarate <=> Isocitrate. Isocitrate + NADP+ <=> 2-Oxoglutarate + CO2 + NADPH + H+ (R00267, EC 1.1.1.42). Catalysed by isocitrate dehydrogenase: MCC_02560.
(10) Isocitrate <=> cis-Aconitate. Isocitrate <=> cis-Aconitate + H2O (R01900, EC 4.2.1.3). Catalysed by aconitate hydratase A / 2-methylisocitrate dehydratase: MCC_07340.
(11) cis-Aconitate <=> Citrate. Citrate <=> cis-Aconitate + H2O (R01325, EC 4.2.1.3). Catalysed by aconitate hydratase A / 2-methylisocitrate dehydratase: MCC_07340.
(12) Citrate <=> (3S)-Citryl-CoA. Reaction R01322. No gene is listed for this step.
(13) (3S)-Citryl-CoA <=> Oxaloacetate + Acetyl-CoA. Reaction R00354. No gene is listed for this step.

Further reactions
  Propanoyl-CoA <=> (S)-Methylmalonyl-CoA. ATP + Propanoyl-CoA + HCO3- <=> ADP + Orthophosphate + (S)-Methylmalonyl-CoA (R01859, EC 6.4.1.3). Catalysed by propionyl-CoA carboxylase alpha subunit: MCC_05915; propionyl-CoA carboxylase beta subunit: MCC_05920.
  Oxaloacetate + Acetyl-CoA <=> Citrate. Citrate + CoA <=> Acetyl-CoA + H2O + Oxaloacetate (R00351, EC 2.3.3.1). Catalysed by citrate synthase: gltA (MCC_00125).
  Isocitrate <=> Oxalosuccinate. Isocitrate + NADP+ <=> Oxalosuccinate + NADPH + H+ (R01899, EC 1.1.1.42). Catalysed by isocitrate dehydrogenase: MCC_02560.
  Oxalosuccinate <=> 2-Oxoglutarate. Oxalosuccinate <=> 2-Oxoglutarate + CO2 (R00268, EC 1.1.1.42). Catalysed by isocitrate dehydrogenase: MCC_02560.
  D-Ribose 5-phosphate <=> D-Ribulose 5-phosphate (R01056, EC 5.3.1.6). Catalysed by ribose 5-phosphate isomerase B: MCC_02850.
  Glycine <=> L-Serine. 5,10-Methylenetetrahydrofolate + Glycine + H2O <=> Tetrahydrofolate + L-Serine (R00945, EC 2.1.2.1). Catalysed by glycine hydroxymethyltransferase: glyA (MCC_06910).
  10-Formyltetrahydrofolate <=> 5,10-Methenyltetrahydrofolate. 5,10-Methenyltetrahydrofolate + H2O <=> 10-Formyltetrahydrofolate + H+ (R01655, EC 3.5.4.9). Catalysed by methylenetetrahydrofolate dehydrogenase (NADP+) / methenyltetrahydrofolate cyclohydrolase: MCC_04110.
  5,10-Methenyltetrahydrofolate <=> 5,10-Methylenetetrahydrofolate. 5,10-Methylenetetrahydrofolate + NADP+ <=> 5,10-Methenyltetrahydrofolate + NADPH (R01220, EC 1.5.1.5). Catalysed by methylenetetrahydrofolate dehydrogenase (NADP+) / methenyltetrahydrofolate cyclohydrolase: MCC_04110.
  (2R)-3-Sulfolactate <=> 3-Sulfopyruvate. (2R)-3-Sulfolactate + NAD+ <=> 3-Sulfopyruvate + NADH + H+ (R07136, EC 1.1.1.37). Catalysed by malate dehydrogenase: MCC_03470.
  L-Aspartate <=> 4-Phospho-L-aspartate. ATP + L-Aspartate <=> ADP + 4-Phospho-L-aspartate (R00480, EC 2.7.2.4). Catalysed by aspartate kinase: MCC_06990.
  4-Phospho-L-aspartate <=> L-Aspartate 4-semialdehyde. L-Aspartate 4-semialdehyde + Orthophosphate + NADP+ <=> 4-Phospho-L-aspartate + NADPH + H+ (R02291, EC 1.2.1.11). Catalysed by aspartate-semialdehyde dehydrogenase: MCC_02970.
  (Z)-But-2-ene-1,2,3-tricarboxylate <=> (2S,3R)-3-Hydroxybutane-1,2,3-tricarboxylate. (2S,3R)-3-Hydroxybutane-1,2,3-tricarboxylate <=> (Z)-But-2-ene-1,2,3-tricarboxylate + H2O (R04425, EC 4.2.1.99). Catalysed by aconitate hydratase A / 2-methylisocitrate dehydratase: MCC_07340.
  Pyruvate <=> Acetyl-CoA. Pyruvate + CoA + NAD+ <=> Acetyl-CoA + CO2 + NADH + H+ (R00209, EC 1.2.1.104). Catalysed by pyruvate dehydrogenase E1 component subunit alpha: MCC_02520; pyruvate dehydrogenase E1 component subunit beta: MCC_02525; pyruvate dehydrogenase E2 component (dihydrolipoyllysine-residue acetyltransferase): MCC_04495.
  L-Glutamate <=> 2-Oxoglutarate. L-Glutamate + NAD+ + H2O <=> 2-Oxoglutarate + Ammonia + NADH + H+ (R00243, EC 1.4.1.2). Catalysed by glutamate dehydrogenase: MCC_07270.
  2-Oxoglutarate <=> Succinyl-CoA. 2-Oxoglutarate + CoA + NAD+ <=> Succinyl-CoA + CO2 + NADH + H+ (R08549, EC 1.2.1.105). Catalysed by 2-oxoglutarate dehydrogenase E1 component: sucA (MCC_01825); 2-oxoglutarate dehydrogenase E2 component (dihydrolipoamide succinyltransferase): MCC_01820.
  L-Glutamate <=> L-Glutamyl-tRNA(Glu). tRNA(Glu) + L-Glutamate + ATP <=> L-Glutamyl-tRNA(Glu) + Diphosphate + AMP (R05578, EC 6.1.1.17). Catalysed by glutamyl-tRNA synthetase: MCC_03085, gltX (MCC_05955).
  5-Aminolevulinate <=> Porphobilinogen. 2 5-Aminolevulinate <=> Porphobilinogen + 2 H2O (R00036, EC 4.2.1.24). Catalysed by porphobilinogen synthase: MCC_05120.
  Porphobilinogen <=> Hydroxymethylbilane. 4 Porphobilinogen + H2O <=> Hydroxymethylbilane + 4 Ammonia (R00084, EC 2.5.1.61). Catalysed by hydroxymethylbilane synthase: hemC (MCC_04875).
  L-Serine <=> 5,10-Methylenetetrahydromethanopterin. L-Serine + 5,6,7,8-Tetrahydromethanopterin <=> 5,10-Methylenetetrahydromethanopterin + Glycine + H2O (R09099, EC 2.1.2.1). Catalysed by glycine hydroxymethyltransferase: glyA.
  4-Hydroxybenzoate <=> Phenol. 4-Hydroxybenzoate <=> Phenol + CO2 (R01238, EC 4.1.1.61). Catalysed by flavin prenyltransferase: MCC_05135.
  L-Aspartate 4-semialdehyde <=> (2S,4S)-4-Hydroxy-2,3,4,5-tetrahydrodipicolinate. L-Aspartate 4-semialdehyde + Pyruvate <=> (2S,4S)-4-Hydroxy-2,3,4,5-tetrahydrodipicolinate + H2O (R10147, EC 4.3.3.7). Catalysed by 4-hydroxy-tetrahydrodipicolinate synthase: MCC_03885.
  Ammonia <=> L-Glutamine. ATP + L-Glutamate + Ammonia <=> ADP + Orthophosphate + L-Glutamine (R00253, EC 6.3.1.2). Catalysed by glutamine synthetase: MCC_04315.
  3'-Phosphoadenylyl sulfate <=> Adenylyl sulfate. 3'-Phosphoadenylyl sulfate + H2O <=> Adenylyl sulfate + Orthophosphate (R00508, EC 3.1.3.7). Catalysed by 3'(2'), 5'-bisphosphate nucleotidase: MCC_02840.
  UDP-glucose <=> UDP-glucuronate. UDP-glucose + H2O + 2 NAD+ <=> UDP-glucuronate + 2 NADH + 2 H+ (R00286, EC 1.1.1.22). Catalysed by UDPglucose 6-dehydrogenase: MCC_07095.
  N-Succinyl-LL-2,6-diaminoheptanedioate <=> LL-2,6-Diaminoheptanedioate. N-Succinyl-LL-2,6-diaminoheptanedioate + H2O <=> Succinate + LL-2,6-Diaminoheptanedioate (R02734, EC 3.5.1.18). Catalysed by succinyl-diaminopimelate desuccinylase: MCC_00310.
  LL-2,6-Diaminoheptanedioate <=> meso-2,6-Diaminoheptanedioate (R02735, EC 5.1.1.7). Catalysed by diaminopimelate epimerase: dapF (MCC_03805).
  D-Allose 6-phosphate <=> D-Allulose 6-phosphate (R09030, EC 5.3.1.6). Catalysed by ribose 5-phosphate isomerase B: MCC_02850.
  2,3,4,5-Tetrahydrodipicolinate <=> (2S,4S)-4-Hydroxy-2,3,4,5-tetrahydrodipicolinate. 2,3,4,5-Tetrahydrodipicolinate + NAD+ + H2O <=> (2S,4S)-4-Hydroxy-2,3,4,5-tetrahydrodipicolinate + NADH + H+ (R04198, EC 1.17.1.8). Catalysed by 4-hydroxy-tetrahydrodipicolinate reductase: MCC_01595.
  2,3,4,5-Tetrahydrodipicolinate <=> (2S,4S)-4-Hydroxy-2,3,4,5-tetrahydrodipicolinate. 2,3,4,5-Tetrahydrodipicolinate + NADP+ + H2O <=> (2S,4S)-4-Hydroxy-2,3,4,5-tetrahydrodipicolinate + NADPH + H+ (R04199, EC 1.17.1.8). Catalysed by 4-hydroxy-tetrahydrodipicolinate reductase: MCC_01595.
  2,3,4,5-Tetrahydrodipicolinate <=> N-Succinyl-2-L-amino-6-oxoheptanedioate. Succinyl-CoA + 2,3,4,5-Tetrahydrodipicolinate + H2O <=> CoA + N-Succinyl-2-L-amino-6-oxoheptanedioate (R04365, EC 2.3.1.117). Catalysed by 2,3,4,5-tetrahydropyridine-2,6-dicarboxylate N-succinyltransferase: dapD (MCC_01920).

Other genes on the map
  MCC_02015: ferredoxin, 2Fe-2S [K04755]

Modules complete in this genome
  CAM (Crassulacean acid metabolism), light (M00169)

Related pathways
  Glycolysis / Gluconeogenesis; Citrate cycle (TCA cycle); Fructose and mannose metabolism; Purine metabolism; Glycine, serine and threonine metabolism; Lysine biosynthesis; Lysine degradation; Inositol phosphate metabolism; Pyruvate metabolism; Glyoxylate and dicarboxylate metabolism; Methane metabolism; Nicotinate and nicotinamide metabolism; Nitrogen metabolism
